One subsystem of iBsu1147_modify (tibbdc/ecBSU1), a genome-scale metabolic model of Bacillus subtilis subsp. subtilis str. 168: 18 reactions and 4 genes.
The model file names no subsystems; reactions are grouped by the subsystem or pathway that their identifiers have in BiGG, VMH, KEGG or MetaCyc, so a group may be only a fragment of its pathway.

reaction | equation | compartment | EC | gene rule | PMID
Uridine kinase (EC 2.7.1.48) [C1] | Cytidine + UTP -> CMP + UDP | cytosol | 2.7.1.48 | udk [BSU27330] | -
Uridine kinase (EC 2.7.1.48) [C1] | Cytidine + ITP <-> CMP + IDP | cytosol | 2.7.1.48 | udk [BSU27330] | -
Uridine kinase (EC 2.7.1.48) [C1] | ITP + Uridine <-> IDP + UMP | cytosol | 2.7.1.48 | udk [BSU27330] | -
Uridine kinase (EC 2.7.1.48) [C1] | Uridine + UTP -> UDP + UMP | cytosol | 2.7.1.48 | udk [BSU27330] | -
Aspartate carbamoyltransferase (EC 2.1.3.2) | L-Aspartate + Carbamoyl phosphate -> N-Carbamoyl-L-aspartate + 2 H+ + Orthophosphate | cytosol | 2.1.3.2 | pyrB [BSU15490] | -
Uridine kinase (EC 2.7.1.48) [C1] | Cytidine + dATP -> CMP + dADP | cytosol | 2.7.1.48 | udk [BSU27330] | -
Uridine kinase (EC 2.7.1.48) [C1] | dATP + Uridine -> dADP + UMP | cytosol | 2.7.1.48 | udk [BSU27330] | -
Late competence protein ComEB|dCMP deaminase (EC 3.5.4.12) | dCMP + H2O + H+ -> dUMP + NH3 | cytosol | 3.5.4.12 | comEB [BSU25580] | -
Thymidylate synthase (FAD dependent) | dUMP + FADH2 + 5,10-Methylenetetrahydrofolate <-> dTMP + FAD + Tetrahydrofolate | cytosol | 2.1.1.148 | - | -
Uridine kinase (EC 2.7.1.48) [C1] | dGTP + Uridine -> dGDP + UMP | cytosol | 2.7.1.48 | udk [BSU27330] | -
Uridine kinase (EC 2.7.1.48) [C1] | Cytidine + dGTP -> CMP + dGDP | cytosol | 2.7.1.48 | udk [BSU27330] | -
Uridine kinase (EC 2.7.1.48) [C1] | Cytidine + dTTP -> CMP + dTDP | cytosol | 2.7.1.48 | udk [BSU27330] | -
Uridine kinase (EC 2.7.1.48) [C1] | dTTP + Uridine -> dTDP + UMP | cytosol | 2.7.1.48 | udk [BSU27330] | -
Pyrimidine-nucleoside phosphorylase (EC 2.4.2.2) | Cytidine + H+ + Orthophosphate <-> Cytosine + alpha-D-Ribose 1-phosphate | cytosol | 2.4.2.2 | pdp [BSU39400] | -
Uridine kinase (EC 2.7.1.48) [C1] | dCTP + Uridine -> dCDP + UMP | cytosol | 2.7.1.48 | udk [BSU27330] | -
Uridine kinase (EC 2.7.1.48) [C1] | dUTP + Uridine -> dUDP + UMP | cytosol | 2.7.1.48 | udk [BSU27330] | -
Uridine kinase (EC 2.7.1.48) [C1] | Cytidine + dCTP -> CMP + dCDP | cytosol | 2.7.1.48 | udk [BSU27330] | -
Uridine kinase (EC 2.7.1.48) [C1] | Cytidine + dUTP -> CMP + dUDP | cytosol | 2.7.1.48 | udk [BSU27330] | -

Subsystem: Pyrimidine metabolism